A KEGG organism pathway
Organism: Azospira restricta (Prokaryotes > Bacteria > Betaproteobacteria > Azospira) (part 2 of 2)
The steps and any description are KEGG's general ones. This genome's genes are matched to them by orthology.

## Reaction sequence 12
5) Adenylated molybdopterin => Molybdoenzyme molybdenum cofactor. Adenylated molybdopterin + Molybdate <=> Molybdoenzyme molybdenum cofactor + AMP + H2O (R09735, EC 2.10.1.1). Catalysed by molybdopterin molybdotransferase: IWH25_14530.

## Reaction sequence 13
1) IMP => N6-(1,2-Dicarboxyethyl)-AMP. GTP + IMP + L-Aspartate <=> GDP + Orthophosphate + N6-(1,2-Dicarboxyethyl)-AMP (R01135, EC 6.3.4.4). Catalysed by adenylosuccinate synthase: IWH25_14730.
2) N6-(1,2-Dicarboxyethyl)-AMP => AMP. N6-(1,2-Dicarboxyethyl)-AMP <=> Fumarate + AMP (R01083, EC 4.3.2.2). Catalysed by adenylosuccinate lyase: purB (IWH25_08195).
3) AMP => ADP. ATP + AMP <=> 2 ADP (R00127, EC 2.7.4.3). Catalysed by adenylate kinase: adk (IWH25_08765).
4) ADP => ATP. ATP + NDP <=> ADP + Nucleoside triphosphate (R00331, EC 2.7.4.6). Catalysed by nucleoside-diphosphate kinase: ndk.

## Reaction sequence 14
1) Octanoyl-[acp] => [Lipoyl-carrier protein E2]-N6-octanoyl-L-lysine. Octanoyl-[acp] + Lipoyl-carrier protein E2 <=> [Lipoyl-carrier protein E2]-N6-octanoyl-L-lysine + Acyl-carrier protein (R12427, EC 2.3.1.181). Catalysed by lipoyl(octanoyl) transferase: lipB (IWH25_03825).
2) [Lipoyl-carrier protein E2]-N6-octanoyl-L-lysine => Enzyme N6-(dihydrolipoyl)lysine. [Lipoyl-carrier protein E2]-N6-octanoyl-L-lysine + [Fe-S] cluster scaffold protein carrying a [4Fe-4S]2+ cluster + 2 S-Adenosyl-L-methionine + 2 Reduced [2Fe-2S] ferredoxin + 8 H+ <=> Enzyme N6-(dihydrolipoyl)lysine + [Fe-S] cluster scaffold protein + 2 Hydrogen sulfide + 4 Fe2+ + 2 L-Methionine + 2 5'-Deoxyadenosine + 2 Oxidized [2Fe-2S] ferredoxin (R12423, EC 2.8.1.8). Catalysed by lipoyl synthase: lipA (IWH25_03830).
3) From the substrate of step 1: Octanoyl-[acp] => [Glycine cleavage system H]-N6-octanoyl-L-lysine. Octanoyl-[acp] + Glycine cleavage system H <=> [Glycine cleavage system H]-N6-octanoyl-L-lysine + Acyl-carrier protein (R12428, EC 2.3.1.181). Catalysed by lipoyl(octanoyl) transferase: lipB.
4) [Glycine cleavage system H]-N6-octanoyl-L-lysine => Dihydrolipoylprotein. [Glycine cleavage system H]-N6-octanoyl-L-lysine + [Fe-S] cluster scaffold protein carrying a [4Fe-4S]2+ cluster + 2 S-Adenosyl-L-methionine + 2 Reduced [2Fe-2S] ferredoxin + 8 H+ <=> Dihydrolipoylprotein + [Fe-S] cluster scaffold protein + 2 Hydrogen sulfide + 4 Fe2+ + 2 L-Methionine + 2 5'-Deoxyadenosine + 2 Oxidized [2Fe-2S] ferredoxin (R12424, EC 2.8.1.8). Catalysed by lipoyl synthase: lipA.

## Reaction sequence 15
1) L-Glutamate => gamma-L-Glutamyl-L-cysteine. ATP + L-Glutamate + L-Cysteine <=> ADP + Orthophosphate + gamma-L-Glutamyl-L-cysteine (R00894, EC 6.3.2.2). Catalysed by glutamate---cysteine ligase: gshA (IWH25_03665).
2) gamma-L-Glutamyl-L-cysteine => Glutathione. ATP + gamma-L-Glutamyl-L-cysteine + Glycine <=> ADP + Orthophosphate + Glutathione (R00497, EC 6.3.2.3). Catalysed by glutathione synthase: gshB (IWH25_03670).

## Reaction sequence 16 (genes listed for only part of it)
1) GTP => 2,5-Diamino-6-(5-phospho-D-ribosylamino)pyrimidin-4(3H)-one. GTP + 4 H2O <=> Formate + 2,5-Diamino-6-(5-phospho-D-ribosylamino)pyrimidin-4(3H)-one + 2 Orthophosphate (R00425, EC 3.5.4.25). Catalysed by 3,4-dihydroxy 2-butanone 4-phosphate synthase / GTP cyclohydrolase II: ribB (IWH25_02755).
2) 2,5-Diamino-6-(5-phospho-D-ribosylamino)pyrimidin-4(3H)-one => 5-Amino-6-(5'-phosphoribosylamino)uracil. 2,5-Diamino-6-(5-phospho-D-ribosylamino)pyrimidin-4(3H)-one + H2O <=> 5-Amino-6-(5'-phosphoribosylamino)uracil + Ammonia (R03459, EC 3.5.4.26). Catalysed by diaminohydroxyphosphoribosylaminopyrimidine deaminase / 5-amino-6-(5-phosphoribosylamino)uracil reductase: ribD (IWH25_06955).
3) 5-Amino-6-(5'-phosphoribosylamino)uracil => 5-Amino-6-(5'-phospho-D-ribitylamino)uracil. 5-Amino-6-(5'-phospho-D-ribitylamino)uracil + NADP+ <=> 5-Amino-6-(5'-phosphoribosylamino)uracil + NADPH + H+ (R03458, EC 1.1.1.193). Catalysed by diaminohydroxyphosphoribosylaminopyrimidine deaminase / 5-amino-6-(5-phosphoribosylamino)uracil reductase: ribD.
4) 5-Amino-6-(5'-phospho-D-ribitylamino)uracil => 5-Amino-6-(1-D-ribitylamino)uracil. Reaction R07280. No gene is listed for this step.
5) New starting compound: D-Ribulose 5-phosphate => L-3,4-Dihydroxybutan-2-one 4-phosphate. D-Ribulose 5-phosphate <=> L-3,4-Dihydroxybutan-2-one 4-phosphate + Formate (R07281, EC 4.1.99.12). Catalysed by 3,4-dihydroxy 2-butanone 4-phosphate synthase / GTP cyclohydrolase II: ribB.
6) 5-Amino-6-(1-D-ribitylamino)uracil + L-3,4-Dihydroxybutan-2-one 4-phosphate => 6,7-Dimethyl-8-(D-ribityl)lumazine. 5-Amino-6-(1-D-ribitylamino)uracil + L-3,4-Dihydroxybutan-2-one 4-phosphate <=> 6,7-Dimethyl-8-(D-ribityl)lumazine + 2 H2O + Orthophosphate (R04457, EC 2.5.1.78). Catalysed by 6,7-dimethyl-8-ribityllumazine synthase: IWH25_02760.
7) 6,7-Dimethyl-8-(D-ribityl)lumazine => Riboflavin. 2 6,7-Dimethyl-8-(D-ribityl)lumazine <=> Riboflavin + 5-Amino-6-(1-D-ribitylamino)uracil (R00066, EC 2.5.1.9). Catalysed by riboflavin synthase: IWH25_02730.
8) Riboflavin => FMN. ATP + Riboflavin <=> ADP + FMN (R00549, EC 2.7.1.26). Catalysed by riboflavin kinase / FMN adenylyltransferase: IWH25_17075.
9) FMN => FAD. ATP + FMN <=> Diphosphate + FAD (R00161, EC 2.7.7.2). Catalysed by riboflavin kinase / FMN adenylyltransferase: IWH25_17075.

## Reaction sequence 17 (genes listed for only part of it)
1) Chorismate <=> Isochorismate (R01717, EC 5.4.4.2). Catalysed by menaquinone-specific isochorismate synthase: IWH25_11075.
2) Isochorismate => 2-Succinyl-5-enolpyruvyl-6-hydroxy-3-cyclohexene-1-carboxylate. Isochorismate + 2-Oxoglutarate <=> 2-Succinyl-5-enolpyruvyl-6-hydroxy-3-cyclohexene-1-carboxylate + CO2 (R08165, EC 2.2.1.9). Catalysed by 2-succinyl-5-enolpyruvyl-6-hydroxy-3-cyclohexene-1-carboxylate synthase: menD (IWH25_11070).
3) 2-Succinyl-5-enolpyruvyl-6-hydroxy-3-cyclohexene-1-carboxylate => (1R,6R)-6-Hydroxy-2-succinylcyclohexa-2,4-diene-1-carboxylate. Reaction R08166. No gene is listed for this step.
4) (1R,6R)-6-Hydroxy-2-succinylcyclohexa-2,4-diene-1-carboxylate => 2-Succinylbenzoate. 2-Succinylbenzoate + H2O <=> (1R,6R)-6-Hydroxy-2-succinylcyclohexa-2,4-diene-1-carboxylate (R04031, EC 4.2.1.113). Catalysed by o-succinylbenzoate synthase: IWH25_11145.
5) 2-Succinylbenzoate => 2-Succinylbenzoyl-CoA. ATP + 2-Succinylbenzoate + CoA <=> AMP + Diphosphate + 2-Succinylbenzoyl-CoA (R04030, EC 6.2.1.26). Catalysed by o-succinylbenzoate---CoA ligase: IWH25_11080.
6) 2-Succinylbenzoyl-CoA => 1,4-Dihydroxy-2-naphthoyl-CoA. 2-Succinylbenzoyl-CoA <=> 1,4-Dihydroxy-2-naphthoyl-CoA + H2O (R07263, EC 4.1.3.36). Catalysed by naphthoate synthase: menB (IWH25_11235).
7) 1,4-Dihydroxy-2-naphthoyl-CoA => 1,4-Dihydroxy-2-naphthoate. Reaction R07262. No gene is listed for this step.
8) 1,4-Dihydroxy-2-naphthoate + all-trans-Polyprenyl diphosphate => Demethylmenaquinol. all-trans-Polyprenyl diphosphate + 1,4-Dihydroxy-2-naphthoate <=> Demethylmenaquinol + Diphosphate + CO2 (R10757, EC 2.5.1.74). Catalysed by 1,4-dihydroxy-2-naphthoate polyprenyltransferase: IWH25_08245.
9) Demethylmenaquinol => Menaquinol. Demethylmenaquinol + S-Adenosyl-L-methionine <=> Menaquinol + S-Adenosyl-L-homocysteine (R09736, EC 2.1.1.163). Catalysed by demethylmenaquinone methyltransferase / 2-methoxy-6-polyprenyl-1,4-benzoquinol methylase: ubiE.

## Reaction sequence 18
1) L-Glutamine => Carbamoyl phosphate. 2 ATP + L-Glutamine + HCO3- + H2O <=> 2 ADP + Orthophosphate + L-Glutamate + Carbamoyl phosphate (R00575, EC 6.3.5.5). Catalysed by carbamoyl-phosphate synthase large subunit: carB (IWH25_16065); carbamoyl-phosphate synthase small subunit: carA (IWH25_16070).
2) Carbamoyl phosphate => N-Carbamoyl-L-aspartate. Carbamoyl phosphate + L-Aspartate <=> Orthophosphate + N-Carbamoyl-L-aspartate (R01397, EC 2.1.3.2). Catalysed by aspartate carbamoyltransferase catalytic subunit: IWH25_02420.
3) N-Carbamoyl-L-aspartate => (S)-Dihydroorotate. (S)-Dihydroorotate + H2O <=> N-Carbamoyl-L-aspartate (R01993, EC 3.5.2.3). Catalysed by dihydroorotase: IWH25_02415, pyrC (IWH25_18720).
4) (S)-Dihydroorotate => Orotate. (S)-Dihydroorotate + Quinone <=> Orotate + Hydroquinone (R01868, EC 1.3.5.2). Catalysed by dihydroorotate dehydrogenase: IWH25_10920, IWH25_15110.
5) Orotate + 5-Phospho-alpha-D-ribose 1-diphosphate => Orotidine 5'-phosphate. Orotidine 5'-phosphate + Diphosphate <=> Orotate + 5-Phospho-alpha-D-ribose 1-diphosphate (R01870, EC 2.4.2.10). Catalysed by orotate phosphoribosyltransferase: pyrE (IWH25_03750).
6) Orotidine 5'-phosphate => UMP. Orotidine 5'-phosphate <=> UMP + CO2 (R00965, EC 4.1.1.23). Catalysed by orotidine-5'-phosphate decarboxylase: pyrF (IWH25_07470).

## Reaction sequence 19 (genes listed for only part of it)
1) Sulfur-carrier protein => Adenylyl-[sulfur-carrier protein]. Reaction R07459. No gene is listed for this step.
2) Adenylyl-[sulfur-carrier protein] => Thiocarboxy-[sulfur-carrier protein]. Reaction R07461. No gene is listed for this step.
3) New starting compound: L-Tyrosine => Iminoglycine. Reaction R10246. No gene is listed for this step.
4) 1-Deoxy-D-xylulose 5-phosphate + Iminoglycine + Thiocarboxy-[sulfur-carrier protein] => 2-[(2R,5Z)-2-Carboxy-4-methylthiazol-5(2H)-ylidene]ethyl phosphate. 1-Deoxy-D-xylulose 5-phosphate + Iminoglycine + Thiocarboxy-[sulfur-carrier protein] <=> 2-[(2R,5Z)-2-Carboxy-4-methylthiazol-5(2H)-ylidene]ethyl phosphate + Sulfur-carrier protein + 2 H2O (R10247, EC 2.8.1.10). Catalysed by thiazole synthase: IWH25_04790.
5) 2-[(2R,5Z)-2-Carboxy-4-methylthiazol-5(2H)-ylidene]ethyl phosphate => 2-(2-Carboxy-4-methylthiazol-5-yl)ethyl phosphate. Reaction R09977. No gene is listed for this step.
6) New starting compound: Aminoimidazole ribotide => 4-Amino-2-methyl-5-(phosphooxymethyl)pyrimidine. Aminoimidazole ribotide + S-Adenosyl-L-methionine <=> 4-Amino-2-methyl-5-(phosphooxymethyl)pyrimidine + 5'-Deoxyadenosine + L-Methionine + Formate + CO (R03472, EC 4.1.99.17). Catalysed by phosphomethylpyrimidine synthase: thiC (IWH25_03865).
7) 4-Amino-2-methyl-5-(phosphooxymethyl)pyrimidine => 4-Amino-5-hydroxymethyl-2-methylpyrimidine diphosphate. ATP + 4-Amino-2-methyl-5-(phosphooxymethyl)pyrimidine <=> ADP + 4-Amino-5-hydroxymethyl-2-methylpyrimidine diphosphate (R04509, EC 2.7.4.7). Catalysed by hydroxymethylpyrimidine/phosphomethylpyrimidine kinase: thiD (IWH25_02475).
8) 4-Amino-5-hydroxymethyl-2-methylpyrimidine diphosphate + 2-(2-Carboxy-4-methylthiazol-5-yl)ethyl phosphate => Thiamin monophosphate. 4-Amino-5-hydroxymethyl-2-methylpyrimidine diphosphate + 2-(2-Carboxy-4-methylthiazol-5-yl)ethyl phosphate <=> Thiamin monophosphate + Diphosphate + CO2 (R10712, EC 2.5.1.3). Catalysed by thiamine-phosphate pyrophosphorylase: IWH25_02480.
9) Thiamin monophosphate => Thiamin diphosphate. ATP + Thiamin monophosphate <=> ADP + Thiamin diphosphate (R00617, EC 2.7.4.16). Catalysed by thiamine-monophosphate kinase: thiL (IWH25_02770).

## Reaction sequence 20 (genes listed for only part of it)
1) D-Erythrose 4-phosphate <=> 4-Phospho-D-erythronate. D-Erythrose 4-phosphate + NAD+ + H2O <=> 4-Phospho-D-erythronate + NADH + H+ (R01825, EC 1.2.1.72). Catalysed by D-erythrose 4-phosphate dehydrogenase: IWH25_00245.
2) 4-Phospho-D-erythronate <=> 2-Oxo-3-hydroxy-4-phosphobutanoate. Reaction R04210. No gene is listed for this step.
3) 2-Oxo-3-hydroxy-4-phosphobutanoate <=> O-Phospho-4-hydroxy-L-threonine. O-Phospho-4-hydroxy-L-threonine + 2-Oxoglutarate <=> 2-Oxo-3-hydroxy-4-phosphobutanoate + L-Glutamate (R05085, EC 2.6.1.52). Catalysed by phosphoserine aminotransferase: serC (IWH25_10010), serC (IWH25_15115).
4) O-Phospho-4-hydroxy-L-threonine => 2-Amino-3-oxo-4-phosphonooxybutyrate. O-Phospho-4-hydroxy-L-threonine + NAD+ <=> 2-Amino-3-oxo-4-phosphonooxybutyrate + NADH + H+ (R05681, EC 1.1.1.262). Catalysed by 4-hydroxythreonine-4-phosphate dehydrogenase: pdxA (IWH25_00350).
5) 2-Amino-3-oxo-4-phosphonooxybutyrate => 3-Amino-2-oxopropyl phosphate. 2-Amino-3-oxo-4-phosphonooxybutyrate <=> 3-Amino-2-oxopropyl phosphate + CO2 (R07406, EC 1.1.1.262). Catalysed by 4-hydroxythreonine-4-phosphate dehydrogenase: pdxA.
6) 3-Amino-2-oxopropyl phosphate => Pyridoxine phosphate. 3-Amino-2-oxopropyl phosphate + 1-Deoxy-D-xylulose 5-phosphate <=> Pyridoxine phosphate + Orthophosphate + 2 H2O (R05838, EC 2.6.99.2). Catalysed by pyridoxine 5-phosphate synthase: IWH25_13610.
7) Pyridoxine phosphate => Pyridoxal phosphate. Reaction R00278. No gene is listed for this step.

## Reaction sequence 21 (genes listed for only part of it)
1) Tetrahydrofolate => 5,10-Methylenetetrahydrofolate. 5,10-Methylenetetrahydrofolate + Glycine + H2O <=> Tetrahydrofolate + L-Serine (R00945, EC 2.1.2.1). Catalysed by glycine hydroxymethyltransferase: IWH25_06945.
2) 5,10-Methylenetetrahydrofolate <=> 5,10-Methenyltetrahydrofolate. 5,10-Methylenetetrahydrofolate + NADP+ <=> 5,10-Methenyltetrahydrofolate + NADPH (R01220, EC 1.5.1.5). Catalysed by methylenetetrahydrofolate dehydrogenase (NADP+) / methenyltetrahydrofolate cyclohydrolase: folD (IWH25_00010).
3) 5,10-Methenyltetrahydrofolate <=> 10-Formyltetrahydrofolate. 5,10-Methenyltetrahydrofolate + H2O <=> 10-Formyltetrahydrofolate + H+ (R01655, EC 3.5.4.9). Catalysed by methylenetetrahydrofolate dehydrogenase (NADP+) / methenyltetrahydrofolate cyclohydrolase: folD.
4) 10-Formyltetrahydrofolate => Tetrahydrofolate. Reaction R00943. No gene is listed for this step.

## Further reactions
* Uroporphyrinogen III => Precorrin 2. 2 S-Adenosyl-L-methionine + Uroporphyrinogen III <=> 2 S-Adenosyl-L-homocysteine + Precorrin 2 (R03194, EC 2.1.1.107). Catalysed by uroporphyrin-III C-methyltransferase: cobA (IWH25_08250); uroporphyrin-III C-methyltransferase: IWH25_06840.
* Sirohydrochlorin => Cobalt-sirohydrochlorin. Sirohydrochlorin + Cobalt ion <=> Cobalt-sirohydrochlorin + 2 H+ (R05807, EC 4.99.1.3). Catalysed by sirohydrochlorin cobaltochelatase: IWH25_09435.
* Cobyrinate => Cob(II)yrinate a,c diamide. Cobyrinate + 2 L-Glutamine + 2 ATP + 2 H2O <=> Cob(II)yrinate a,c diamide + 2 L-Glutamate + 2 ADP + 2 Orthophosphate (R05815, EC 6.3.5.11). Catalysed by cobyrinic acid a,c-diamide synthase: IWH25_02105.
* Hydrogenobyrinate => Hydrogenobyrinate a,c diamide. Hydrogenobyrinate + 2 L-Glutamine + 2 ATP + 2 H2O <=> Hydrogenobyrinate a,c diamide + 2 Orthophosphate + 2 L-Glutamate + 2 ADP (R05224, EC 6.3.5.9). Catalysed by cobyrinic acid a,c-diamide synthase: IWH25_02105.
* Hydrogenobyrinate a,c diamide => Cob(II)yrinate a,c diamide. Hydrogenobyrinate a,c diamide + Cobalt ion + ATP + H2O <=> Cob(II)yrinate a,c diamide + Orthophosphate + ADP + H+ (R05227, EC 6.6.1.2). Catalysed by cobaltochelatase CobN: IWH25_02155, cobN (IWH25_15770).
* Coproporphyrin III => Fe-coproporphyrin III. Fe-coproporphyrin III + 2 H+ <=> Coproporphyrin III + Fe2+ (R11329, EC 4.99.1.9). Catalysed by protoporphyrin/coproporphyrin ferrochelatase: IWH25_16115.
* D-Glucose 1-phosphate => UDP-glucose. UTP + D-Glucose 1-phosphate <=> Diphosphate + UDP-glucose (R00289, EC 2.7.7.9). Catalysed by UTP--glucose-1-phosphate uridylyltransferase: galU (IWH25_13085).
* UDP-glucose => UDP-glucuronate. UDP-glucose + H2O + 2 NAD+ <=> UDP-glucuronate + 2 NADH + 2 H+ (R00286, EC 1.1.1.22). Catalysed by UDPglucose 6-dehydrogenase: IWH25_01590.
* (2R)-O-Phospho-3-sulfolactate => (2R)-3-Sulfolactate. (2R)-O-Phospho-3-sulfolactate + H2O <=> (2R)-3-Sulfolactate + Orthophosphate (R05789, EC 3.1.3.71). Catalysed by 2-phosphosulfolactate phosphatase: IWH25_03115.
* 3-Aminopropanal => beta-Alanine. 3-Aminopropanal + NAD+ + H2O <=> beta-Alanine + NADH + H+ (R00904, EC 1.2.1.3). Catalysed by aldehyde dehydrogenase (NAD+): IWH25_02645, IWH25_10800.
* 8-Amino-7-(carboxyamino)nonanoate => Dethiobiotin. 8-Amino-7-(carboxyamino)nonanoate + ATP <=> Dethiobiotin + ADP + Orthophosphate (R12934, EC 6.3.3.3). Catalysed by dethiobiotin synthetase: bioD.
* Siroheme => 12,18-Didecarboxysiroheme. Siroheme <=> 12,18-Didecarboxysiroheme + 2 CO2 (R12000, EC 4.1.1.111). Catalysed by siroheme decarboxylase: IWH25_08365, IWH25_08370, IWH25_08375.
* Chorismate => 4-Amino-4-deoxychorismate. Chorismate + L-Glutamine <=> 4-Amino-4-deoxychorismate + L-Glutamate (R01716, EC 2.6.1.85). Catalysed by para-aminobenzoate synthetase / 4-amino-4-deoxychorismate lyase: pabB (IWH25_17280).
* 4-Amino-4-deoxychorismate => 4-Aminobenzoate. 4-Amino-4-deoxychorismate <=> 4-Aminobenzoate + Pyruvate (R05553, EC 4.1.3.38). Catalysed by para-aminobenzoate synthetase / 4-amino-4-deoxychorismate lyase: pabB.
* Phylloquinone => Phylloquinol. Phylloquinone + NADH + H+ <=> Phylloquinol + NAD+ (R03816, EC 1.6.5.2). Catalysed by NAD(P)H dehydrogenase (quinone): IWH25_00510.
* Heme => Heme O. Heme + H2O + trans,trans-Farnesyl diphosphate <=> Heme O + Diphosphate (R07411, EC 2.5.1.141). Catalysed by heme o synthase: IWH25_01335, cyoE (IWH25_17900).
* Heme O => Heme A. Heme O + H2O + 2 Acceptor <=> Heme A + 2 Reduced acceptor (R07412, EC 1.17.99.9). Catalysed by heme a synthase: IWH25_17875, IWH25_17880.
* GTP => 7,8-Dihydroneopterin 3'-triphosphate. GTP + H2O <=> 7,8-Dihydroneopterin 3'-triphosphate + Formate (R00424, EC 3.5.4.16). Catalysed by GTP cyclohydrolase IA: folE; GTP cyclohydrolase IB: IWH25_17160.
* 7,8-Dihydroneopterin 3'-triphosphate => 6-Pyruvoyltetrahydropterin. 7,8-Dihydroneopterin 3'-triphosphate <=> 6-Pyruvoyltetrahydropterin + Triphosphate (R04286, EC 4.2.3.12). Catalysed by 6-pyruvoyltetrahydropterin/6-carboxytetrahydropterin synthase: queD (IWH25_10260).
* 4-Methyl-5-(2-phosphooxyethyl)thiazole + 4-Amino-5-hydroxymethyl-2-methylpyrimidine diphosphate => Thiamin monophosphate. 4-Amino-5-hydroxymethyl-2-methylpyrimidine diphosphate + 4-Methyl-5-(2-phosphooxyethyl)thiazole <=> Diphosphate + Thiamin monophosphate (R03223, EC 2.5.1.3). Catalysed by thiamine-phosphate pyrophosphorylase: IWH25_02480.
* Menaquinone => Menaquinol. Menaquinone + H+ + NADH <=> Menaquinol + NAD+ (R02964, EC 1.6.5.2). Catalysed by NAD(P)H dehydrogenase (quinone): IWH25_00510.
* NAD+ => NADP+. ATP + NAD+ <=> ADP + NADP+ (R00104, EC 2.7.1.23). Catalysed by NAD+ kinase: IWH25_16105.
* Dihydrofolate <=> Folate. Dihydrofolate + NAD+ <=> Folate + NADH + H+ (R02235, EC 1.5.1.3). Catalysed by dihydrofolate reductase: folA.
* Folate => Tetrahydrofolate. Tetrahydrofolate + 2 NAD+ <=> Folate + 2 NADH + 2 H+ (R00937, EC 1.5.1.3). Catalysed by dihydrofolate reductase: folA.
* Tetrahydrofolate <=> THF-L-glutamate. ATP + Tetrahydrofolate + L-Glutamate <=> ADP + Orthophosphate + THF-L-glutamate (R00942, EC 6.3.2.17). Catalysed by dihydrofolate synthase / folylpolyglutamate synthase: folC.
* Folate => Tetrahydrofolate. Tetrahydrofolate + 2 NADP+ <=> Folate + 2 NADPH + 2 H+ (R00940, EC 1.5.1.3). Catalysed by dihydrofolate reductase: folA.
* Dihydrofolate <=> Folate. Dihydrofolate + NADP+ <=> Folate + NADPH + H+ (R02236, EC 1.5.1.3). Catalysed by dihydrofolate reductase: folA.
* 4-Amino-5-hydroxymethyl-2-methylpyrimidine => 4-Amino-2-methyl-5-(phosphooxymethyl)pyrimidine. ATP + 4-Amino-5-hydroxymethyl-2-methylpyrimidine <=> ADP + 4-Amino-2-methyl-5-(phosphooxymethyl)pyrimidine (R03471, EC 2.7.1.49). Catalysed by hydroxymethylpyrimidine/phosphomethylpyrimidine kinase: thiD.
* Enzyme N6-(dihydrolipoyl)lysine <=> Enzyme N6-(lipoyl)lysine. Enzyme N6-(dihydrolipoyl)lysine + NAD+ <=> Enzyme N6-(lipoyl)lysine + NADH + H+ (R07618, EC 1.8.1.4). Catalysed by dihydrolipoyl dehydrogenase: lpdA (IWH25_00035), lpdA (IWH25_14905).
* L-Methionine => S-Adenosyl-L-methionine. Orthophosphate + Diphosphate + S-Adenosyl-L-methionine <=> ATP + L-Methionine + H2O (R00177, EC 2.5.1.6). Catalysed by S-adenosylmethionine synthetase: IWH25_05505.
* Nicotinamide => Nicotinate. Nicotinamide + H2O <=> Nicotinate + Ammonia (R01268, EC 3.5.1.19). Catalysed by nicotinamidase/pyrazinamidase: IWH25_10345.
* Nicotinate => Nicotinate D-ribonucleotide. Nicotinate D-ribonucleotide + Diphosphate + ADP + Orthophosphate <=> Nicotinate + 5-Phospho-alpha-D-ribose 1-diphosphate + ATP + H2O + H+ (R01724, EC 6.3.4.21). Catalysed by nicotinate phosphoribosyltransferase: IWH25_10350.
* Cob(I)alamin => Cobamide coenzyme. ATP + Cob(I)alamin <=> Triphosphate + Cobamide coenzyme (R01492, EC 2.5.1.17). Catalysed by cob(I)alamin adenosyltransferase: IWH25_07970; cob(I)alamin adenosyltransferase: cobO.
* Biopterin => Tetrahydrobiopterin. Tetrahydrobiopterin + 2 NADP+ <=> Biopterin + 2 NADPH + 2 H+ (R01812, EC 1.5.1.33). Catalysed by pteridine reductase: IWH25_02850.
* L-Cysteine => [Enzyme]-S-sulfanylcysteine. [Enzyme]-cysteine + L-Cysteine <=> [Enzyme]-S-sulfanylcysteine + L-Alanine (R07460, EC 2.8.1.7). Catalysed by cysteine desulfurase: nifS (IWH25_06635), IWH25_12350, IWH25_12355.
* Reduced FMN => Dimethylbenzimidazole. Reduced FMN + Oxygen <=> Dimethylbenzimidazole + D-Erythrose 4-phosphate + H2O (R09083, EC 1.13.11.79). Catalysed by 5,6-dimethylbenzimidazole synthase: bluB (IWH25_00295).
* Biopterin => 7,8-Dihydrobiopterin. 7,8-Dihydrobiopterin + NADP+ <=> Biopterin + NADPH + H+ (R12644, EC 1.5.1.33). Catalysed by pteridine reductase: IWH25_02850.
* 7,8-Dihydrobiopterin => Tetrahydrobiopterin. Tetrahydrobiopterin + NADP+ <=> 7,8-Dihydrobiopterin + NADPH + H+ (R11765, EC 1.5.1.3, 1.5.1.33). Catalysed by dihydrofolate reductase: folA; pteridine reductase: IWH25_02850.
* THF-polyglutamate <=> THF-polyglutamate. ATP + THF-polyglutamate(n) + L-Glutamate <=> ADP + Orthophosphate + THF-polyglutamate(n+1) (R04241, EC 6.3.2.17). Catalysed by dihydrofolate synthase / folylpolyglutamate synthase: folC.

## Other genes on the map
* IWH25_02535: SCP2 sterol-binding domain-containing protein [K24843]

This pathway is Biosynthesis of cofactors - Azospira restricta.
KEGG pathway ares01240

## Modules complete in this genome
* Tetrahydrofolate biosynthesis, GTP => THF (M00126)
* Adenine ribonucleotide biosynthesis, IMP => ADP,ATP (M00049)
* Pyrimidine ribonucleotide biosynthesis, UMP => UDP/UTP,CDP/CTP (M00052)
* NAD biosynthesis, aspartate => quinolinate => NAD (M00115)
* Ubiquinone biosynthesis, prokaryotes, chorismate (+ polyprenyl-PP) => ubiquinol (M00117)
* Glutathione biosynthesis, glutamate => glutathione (M00118)
* Pantothenate biosynthesis, valine/L-aspartate => pantothenate (M00119)
* Coenzyme A biosynthesis, pantothenate => CoA (M00120)
* Heme biosynthesis, plants and bacteria, glutamate => heme (M00121)
* Cobalamin biosynthesis, cobyrinate a,c-diamide => cobalamin (M00122)
* Biotin biosynthesis, pimeloyl-ACP/CoA => biotin (M00123)
* Pimeloyl-ACP biosynthesis, BioC-BioH pathway, malonyl-ACP => pimeloyl-ACP (M00572)
* Lipoic acid biosynthesis, plants and bacteria, octanoyl-ACP => dihydrolipoyl-E2/H (M00881)
* Molybdenum cofactor biosynthesis, GTP => molybdenum cofactor (M00880)
* Ubiquinone biosynthesis, O2-independent, prokaryotes, chorismate (+ polyprenyl-PP) => ubiquinol (M00989)
